Pathway: Ubiquinone and other terpenoid-quinone biosynthesis - Campylobacter jejuni subsp. jejuni NCTC 11168-BN148
KEGG pathway cjb00130
Organism: Campylobacter jejuni subsp. jejuni NCTC 11168-BN148 (Prokaryotes > Bacteria > Campylobacterota > Campylobacter)
Projected from a reference pathway through KEGG orthologs, so not all of it need apply to this organism.
Class: Metabolism > Metabolism of cofactors and vitamins

Menaquinone biosynthesis, modified futalosine pathway (module M00931, complete in this genome):
1) Chorismate => 3-[(1-Carboxyvinyl)oxy]benzoate. Chorismate <=> 3-[(1-Carboxyvinyl)oxy]benzoate + H2O (R10666, EC 4.2.1.151). Catalysed by chorismate dehydratase: BN148_1285c.
2) 3-[(1-Carboxyvinyl)oxy]benzoate => 6-Amino-6-deoxyfutalosine. S-Adenosyl-L-methionine + 3-[(1-Carboxyvinyl)oxy]benzoate + H2O <=> 6-Amino-6-deoxyfutalosine + L-Methionine + HCO3- (R10667, EC 2.5.1.120). Catalysed by aminodeoxyfutalosine synthase: BN148_1368.
3) 6-Amino-6-deoxyfutalosine => Dehypoxanthine futalosine. 6-Amino-6-deoxyfutalosine + H2O <=> Dehypoxanthine futalosine + Adenine (R10668, EC 3.2.2.30). Catalysed by adenosylhomocysteine/aminodeoxyfutalosine nucleosidase: pfs (BN148_0117).
4) Dehypoxanthine futalosine => Cyclic dehypoxanthine futalosine. Dehypoxanthine futalosine + S-Adenosyl-L-methionine <=> Cyclic dehypoxanthine futalosine + 5'-Deoxyadenosine + L-Methionine (R08588, EC 1.21.98.1). Catalysed by cyclic dehypoxanthinyl futalosine synthase: BN148_0462.
5) Cyclic dehypoxanthine futalosine => 1,4-Dihydroxy-6-naphthoate. Cyclic dehypoxanthine futalosine <=> 1,4-Dihydroxy-6-naphthoate + Glycerone (R08589, EC 4.1.99.29). Catalysed by 5,8-dihydroxy-2-naphthoate synthase: BN148_1674.

Further reactions:
* 4-Hydroxybenzoate + all-trans-Polyprenyl diphosphate => 4-Hydroxy-3-polyprenylbenzoate. all-trans-Polyprenyl diphosphate + 4-Hydroxybenzoate <=> 4-Hydroxy-3-polyprenylbenzoate + Diphosphate (R05000, EC 2.5.1.39). Catalysed by 4-hydroxybenzoate polyprenyltransferase: ubiA (BN148_0164c).
* 2-Methoxy-6-all-trans-polyprenyl-1,4-benzoquinol => 5-Methoxy-2-methyl-3-(all-trans-polyprenyl)benzene-1,4-diol. S-Adenosyl-L-methionine + 2-Methoxy-6-all-trans-polyprenyl-1,4-benzoquinol <=> S-Adenosyl-L-homocysteine + 5-Methoxy-2-methyl-3-(all-trans-polyprenyl)benzene-1,4-diol (R09737, EC 2.1.1.201). Catalysed by demethylmenaquinone methyltransferase / 2-methoxy-6-polyprenyl-1,4-benzoquinol methylase: ubiE (BN148_0324).
* Demethylmenaquinol => Menaquinol. Demethylmenaquinol + S-Adenosyl-L-methionine <=> Menaquinol + S-Adenosyl-L-homocysteine (R09736, EC 2.1.1.163). Catalysed by demethylmenaquinone methyltransferase / 2-methoxy-6-polyprenyl-1,4-benzoquinol methylase: ubiE.
* 4-Hydroxy-3-polyprenylbenzoate => 2-Polyprenylphenol. 2-Polyprenylphenol + CO2 <=> 4-Hydroxy-3-polyprenylbenzoate (R04985, EC 4.1.1.98). Catalysed by 4-hydroxy-3-polyprenylbenzoate decarboxylase: ubiD (BN148_0546); flavin prenyltransferase: BN148_0768c.
* 6-Amino-6-deoxyfutalosine => Futalosine. 6-Amino-6-deoxyfutalosine + H2O <=> Futalosine + Ammonia (R10695, EC 3.5.4.40). Catalysed by aminodeoxyfutalosine deaminase: BN148_0067.
* 2-Polyprenyl-6-methoxy-1,4-benzoquinone + S-Adenosyl-L-methionine <=> 2-Polyprenyl-3-methyl-6-methoxy-1,4-benzoquinone + S-Adenosyl-L-homocysteine (R08774). Catalysed by demethylmenaquinone methyltransferase / 2-methoxy-6-polyprenyl-1,4-benzoquinol methylase: ubiE.

Modules complete in this genome:
* Menaquinone biosynthesis, modified futalosine pathway (M00931)
